Glycerophospholipid metabolism in an organism or community that the file does not name
Subsystem of ModelinRefCondition_2dhp (SystemsBioinformatics/cbmpy), a genome-scale metabolic model of an organism or community that the file does not name. It holds 24 reactions.
The model file names no subsystems; reactions are grouped by the subsystem or pathway that their identifiers have in BiGG, VMH, KEGG or MetaCyc, so a group may be only a fragment of its pathway.

- cis-hexadec-9-enoyl-[acyl-carrier protein] (n-C16_1) + Glycerol 3-phosphate => acyl carrier protein + 1-hexadec-9-enoyl-sn-glycerol 3-phosphate in the cytosol. glycerol-3-phosphate acyltransferase (C16_1) (EC 2.3.1.15), no gene assigned.
- cis-hexadec-9-enoyl-[acyl-carrier protein] (n-C16_1) + 1-hexadec-9-enoyl-sn-glycerol 3-phosphate => acyl carrier protein + 1,2-dihexadec-9-enoyl-sn-glycerol 3-phosphate in the cytosol. 1-hexadec-7-enoyl-sn-glycerol 3-phosphate O-acyltransferase (n-C16_1) (EC 2.3.1.51), no gene assigned.
- H2O + 1,2-dihexadec-9-enoyl-sn-glycerol 3-phosphate => Phosphate + 1,2-Diacyl-sn-glycerol (dihexadec-9-enoyl, n-C16_1) in the cytosol. Phosphatidate phosphatase (n-C16_1), no gene assigned.
- H+ + 1,2-dihexadec-9-enoyl-sn-glycerol 3-phosphate + CTP => Diphosphate + CDP-1,2-dihexadec-9-enoylglycerol in the cytosol. CDP-diacylglycerol synthetase (n-C16_1) (EC 2.7.7.41), no gene assigned.
- CDP-1,2-dihexadec-9-enoylglycerol + Glycerol 3-phosphate => H+ + CMP + Phosphatidylglycerophosphate (dihexadec-9-enoyl, n-C16_1) in the cytosol. Phosphatidylglycerol synthase (n-C16_1) (EC 2.7.8.5), no gene assigned.
- H2O + Phosphatidylglycerophosphate (dihexadec-9-enoyl, n-C16_1) => Phosphate + Phosphatidylglycerol (dihexadec-9-enoyl, n-C16_1) in the cytosol. phosphatidylglycerol phosphate phosphatase (n-C16_1) (EC 3.1.3.27), no gene assigned.
- Palmitoyl-ACP (n-C16_0ACP) + Glycerol 3-phosphate => acyl carrier protein + 1-hexadecanoyl-sn-glycerol 3-phosphate in the cytosol. glycerol-3-phosphate acyltransferase (C16_0) (EC 2.3.1.15), no gene assigned.
- Palmitoyl-ACP (n-C16_0ACP) + 1-hexadecanoyl-sn-glycerol 3-phosphate => acyl carrier protein + 1,2-dihexadecanoyl-sn-glycerol 3-phosphate in the cytosol. 1-hexadecanoyl-sn-glycerol 3-phosphate O-acyltransferase (n-C16_0) (EC 2.3.1.51), no gene assigned.
- H+ + 1,2-dihexadecanoyl-sn-glycerol 3-phosphate + CTP => Diphosphate + CDP-1,2-dihexadecanoylglycerol in the cytosol. CDP-diacylglycerol synthetase (n-C16_0) (EC 2.7.7.41), no gene assigned.
- CDP-1,2-dihexadecanoylglycerol + Glycerol 3-phosphate => H+ + CMP + Phosphatidylglycerophosphate (dihexadecanoyl, n-C16_0) in the cytosol. Phosphatidylglycerol synthase (n-C16_0) (EC 2.7.8.5), no gene assigned.
- H2O + Phosphatidylglycerophosphate (dihexadecanoyl, n-C16_0) => Phosphate + Phosphatidylglycerol (dihexadecanoyl, n-C16_0) in the cytosol. phosphatidylglycerol phosphate phosphatase (n-C16_0) (EC 3.1.3.27), no gene assigned.
- H2O + 1,2-dihexadecanoyl-sn-glycerol 3-phosphate => Phosphate + 1,2-Diacyl-sn-glycerol (dihexadecanoyl, n-C16_0) in the cytosol. Phosphatidate phosphatase (n-C16_0) (EC 3.1.3.4), no gene assigned.
- cis-octadec-11-enoyl-[acyl-carrier protein] (n-C18_1) + Glycerol 3-phosphate => acyl carrier protein + 1-octadec-11-enoyl-sn-glycerol 3-phosphate in the cytosol. glycerol-3-phosphate acyltransferase (C18_1) (EC 2.3.1.15), no gene assigned.
- 1-octadec-11-enoyl-sn-glycerol 3-phosphate + cis-octadec-11-enoyl-[acyl-carrier protein] (n-C18_1) => acyl carrier protein + 1,2-dioctadec-11-enoyl-sn-glycerol 3-phosphate in the cytosol. 1-octadec-7-enoyl-sn-glycerol 3-phosphate O-acyltransferase (n-C18_1) (EC 2.3.1.51), no gene assigned.
- H+ + 1,2-dioctadec-11-enoyl-sn-glycerol 3-phosphate + CTP => Diphosphate + CDP-1,2-dioctadec-11-enoylglycerol in the cytosol. CDP-diacylglycerol synthetase (n-C18_1) (EC 2.7.7.41), no gene assigned.
- CDP-1,2-dioctadec-11-enoylglycerol + Glycerol 3-phosphate => H+ + CMP + Phosphatidylglycerophosphate (dioctadec-11-enoyl, n-C18_1) in the cytosol. Phosphatidylglycerol synthase (n-C18_1) (EC 2.7.8.5), no gene assigned.
- H2O + Phosphatidylglycerophosphate (dioctadec-11-enoyl, n-C18_1) => Phosphate + Phosphatidylglycerol (dioctadec-enoyl, n-C18_1) in the cytosol. phosphatidylglycerol phosphate phosphatase (n-C18_1) (EC 3.1.3.27), no gene assigned.
- H2O + 1,2-dioctadec-11-enoyl-sn-glycerol 3-phosphate => Phosphate + 1,2-Diacyl-sn-glycerol (dioctadec-11-enoyl, n-C18_1) in the cytosol. Phosphatidate phosphatase (n-C18_1), no gene assigned.
- Octadecanoyl-ACP (n-C18_0ACP) + Glycerol 3-phosphate => acyl carrier protein + 1-octadecanoyl-sn-glycerol 3-phosphate in the cytosol. glycerol-3-phosphate acyltransferase (C18_0) (EC 2.3.1.15), no gene assigned.
- 1-octadecanoyl-sn-glycerol 3-phosphate + Octadecanoyl-ACP (n-C18_0ACP) => acyl carrier protein + 1,2-dioctadecanoyl-sn-glycerol 3-phosphate in the cytosol. 1-octadecanoyl-sn-glycerol 3-phosphate O-acyltransferase (n-C18_0) (EC 2.3.1.51), no gene assigned.
- H2O + 1,2-dioctadecanoyl-sn-glycerol 3-phosphate => Phosphate + 1,2-Diacyl-sn-glycerol (dioctadecanoyl, n-C18_0) in the cytosol. Phosphatidate phosphatase (n-C18_0), no gene assigned.
- H+ + 1,2-dioctadecanoyl-sn-glycerol 3-phosphate + CTP => Diphosphate + CDP-1,2-dioctadecanoylglycerol in the cytosol. CDP-diacylglycerol synthetase (n-C18_0) (EC 2.7.7.41), no gene assigned.
- CDP-1,2-dioctadecanoylglycerol + Glycerol 3-phosphate => H+ + CMP + Phosphatidylglycerophosphate (dioctadecanoyl, n-C18_0) in the cytosol. Phosphatidylglycerol synthase (n-C18_0) (EC 2.7.8.5), no gene assigned.
- H2O + Phosphatidylglycerophosphate (dioctadecanoyl, n-C18_0) => Phosphate + Phosphatidylglycerol (dioctadecanoyl, n-C18_0) in the cytosol. phosphatidylglycerol phosphate phosphatase (n-C18_0) (EC 3.1.3.27), no gene assigned.